One subsystem of AGORA2 Bacillus cereus Rock3 44, a genome-scale metabolic model of Bacillus cereus Rock3 44, version 2.01: 18 reactions and 8 genes.

1. Hydrolysis of L-alanyl-L-aspartate, EC 3.4.11.23
   L-alanyl-L-aspartate + H2O ⇌ L-alanine + L-aspartate  (cytosol)
   Genes: (BCERE0022_RS00680 or BCERE0022_RS06635 or BCERE0022_RS21570) or BCERE0022_RS19770 or (BCERE0022_RS16655 or BCERE0022_RS14860) or BCERE0022_RS10080 or BCERE0022_RS25645

2. Hydrolysis of L-alanyl-L-glutamine, EC 3.4.11.23
   L-alanyl-L-glutamine + H2O ⇌ L-alanine + L-glutamine  (cytosol)
   Genes: (BCERE0022_RS00680 or BCERE0022_RS06635 or BCERE0022_RS21570) or BCERE0022_RS19770 or (BCERE0022_RS16655 or BCERE0022_RS14860) or BCERE0022_RS10080 or BCERE0022_RS25645

3. Hydrolysis of L-alanyl-L-glutamate, EC 3.4.11.23
   L-alanyl-L-glutamate + H2O ⇌ L-alanine + L-glutamate  (cytosol)
   Genes: (BCERE0022_RS21570 or BCERE0022_RS00680 or BCERE0022_RS06635) or BCERE0022_RS19770 or (BCERE0022_RS14860 or BCERE0022_RS16655) or BCERE0022_RS10080 or BCERE0022_RS25645

4. Hydrolysis of L-alanylglycine, EC 3.4.11.23
   L-alanylglycine + H2O ⇌ L-alanine + Glycine  (cytosol)
   Genes: (BCERE0022_RS21570 or BCERE0022_RS00680 or BCERE0022_RS06635) or BCERE0022_RS19770 or (BCERE0022_RS14860 or BCERE0022_RS16655) or BCERE0022_RS10080 or BCERE0022_RS25645

5. Hydrolysis of L-alanyl-L-histidine, EC 3.4.11.23
   L-alanyl-L-histidine + H2O ⇌ L-alanine + L-histidine  (cytosol)
   Genes: (BCERE0022_RS21570 or BCERE0022_RS06635 or BCERE0022_RS00680) or BCERE0022_RS19770 or (BCERE0022_RS16655 or BCERE0022_RS14860) or BCERE0022_RS10080 or BCERE0022_RS25645

6. Hydrolysis of L-alanyl-L-leucine, EC 3.4.11.23
   L-alanyl-L-leucine + H2O ⇌ L-alanine + L-leucine  (cytosol)
   Genes: (BCERE0022_RS06635 or BCERE0022_RS00680 or BCERE0022_RS21570) or BCERE0022_RS19770 or (BCERE0022_RS16655 or BCERE0022_RS14860) or BCERE0022_RS10080 or BCERE0022_RS25645

7. Hydrolysis of L-alanyl-L-threonine, EC 3.4.11.23
   L-alanyl-L-threonine + H2O ⇌ L-alanine + L-threonine  (cytosol)
   Genes: (BCERE0022_RS21570 or BCERE0022_RS00680 or BCERE0022_RS06635) or BCERE0022_RS19770 or (BCERE0022_RS16655 or BCERE0022_RS14860) or BCERE0022_RS10080 or BCERE0022_RS25645

8. Hydrolysis of L-methionyl-L-alanine, EC 3.4.11.23
   H2O + L-methionyl-L-alanine ⇌ L-alanine + L-methionine  (cytosol)
   Genes: (BCERE0022_RS21570 or BCERE0022_RS00680 or BCERE0022_RS06635) or BCERE0022_RS19770 or (BCERE0022_RS16655 or BCERE0022_RS14860) or BCERE0022_RS10080 or BCERE0022_RS25645

9. Hydrolysis of Glycyl-L-methionine, EC 3.4.11.23
   Glycyl-L-methionine + H2O ⇌ Glycine + L-methionine  (cytosol)
   Genes: (BCERE0022_RS06635 or BCERE0022_RS00680 or BCERE0022_RS21570) or BCERE0022_RS19770 or (BCERE0022_RS14860 or BCERE0022_RS16655) or BCERE0022_RS10080 or BCERE0022_RS25645

10. Hydrolysis of Glycyl-L-asparagine, EC 3.4.11.23
   Glycyl-L-asparagine + H2O ⇌ L-asparagine + Glycine  (cytosol)
   Genes: (BCERE0022_RS21570 or BCERE0022_RS00680 or BCERE0022_RS06635) or BCERE0022_RS19770 or (BCERE0022_RS16655 or BCERE0022_RS14860) or BCERE0022_RS10080 or BCERE0022_RS25645

11. Hydrolysis of Glycyl-L-aspartate, EC 3.4.11.23
   Glycyl-L-aspartate + H2O ⇌ L-aspartate + Glycine  (cytosol)
   Genes: (BCERE0022_RS21570 or BCERE0022_RS06635 or BCERE0022_RS00680) or BCERE0022_RS19770 or (BCERE0022_RS16655 or BCERE0022_RS14860) or BCERE0022_RS10080 or BCERE0022_RS25645

12. Hydrolysis of Glycyl-L-glutamine, EC 3.4.11.23
   Glycyl-L-glutamine + H2O ⇌ L-glutamine + Glycine  (cytosol)
   Genes: (BCERE0022_RS00680 or BCERE0022_RS06635 or BCERE0022_RS21570) or BCERE0022_RS19770 or (BCERE0022_RS14860 or BCERE0022_RS16655) or BCERE0022_RS10080 or BCERE0022_RS25645

13. Hydrolysis of Glycyl-L-glutamate, EC 3.4.11.23
   Glycyl-L-glutamate + H2O ⇌ L-glutamate + Glycine  (cytosol)
   Genes: (BCERE0022_RS00680 or BCERE0022_RS06635 or BCERE0022_RS21570) or BCERE0022_RS19770 or (BCERE0022_RS14860 or BCERE0022_RS16655) or BCERE0022_RS10080 or BCERE0022_RS25645

14. Hydrolysis of Glycylleucine, EC 3.4.11.2
   Glycylleucine + H2O ⇌ Glycine + L-leucine  (cytosol)
   Genes: (BCERE0022_RS21570 or BCERE0022_RS06635 or BCERE0022_RS00680) or BCERE0022_RS19770 or (BCERE0022_RS14860 or BCERE0022_RS16655) or BCERE0022_RS10080 or BCERE0022_RS25645

15. Hydrolysis of Glycylphenylalanine, EC 3.4.11.2
   Glycylphenylalanine + H2O ⇌ Glycine + L-phenylalanine  (cytosol)
   Genes: (BCERE0022_RS00680 or BCERE0022_RS06635 or BCERE0022_RS21570) or BCERE0022_RS19770 or (BCERE0022_RS14860 or BCERE0022_RS16655) or BCERE0022_RS10080 or BCERE0022_RS25645

16. Hydrolysis of Prolylglycine, EC 3.4.13.18
   Glycylproline + H2O ⇌ Glycine + L-proline  (cytosol)
   Genes: (BCERE0022_RS00680 or BCERE0022_RS06635 or BCERE0022_RS21570) or BCERE0022_RS19770 or (BCERE0022_RS14860 or BCERE0022_RS16655) or BCERE0022_RS10080 or BCERE0022_RS25645

17. Hydrolysis of Glycyl-L-tyrosine, EC 3.4.11.23
   Glycyl-L-tyrosine + H2O ⇌ Glycine + L-tyrosine  (cytosol)
   Genes: (BCERE0022_RS21570 or BCERE0022_RS00680 or BCERE0022_RS06635) or BCERE0022_RS19770 or (BCERE0022_RS14860 or BCERE0022_RS16655) or BCERE0022_RS10080 or BCERE0022_RS25645

18. Gly-Cys aminopeptidase
   Gly-Cys + H2O → L-cysteine + Glycine  (cytosol)
   Genes: (BCERE0022_RS06635 or BCERE0022_RS00680 or BCERE0022_RS21570) or BCERE0022_RS19770 or (BCERE0022_RS16655 or BCERE0022_RS14860) or BCERE0022_RS10080 or BCERE0022_RS25645

Subsystem: Peptide metabolism